CA (cumbof/muODE): adenosine deoxyribonucleotides de novo biosynthesis II
Organism: an organism or community that the file does not name
4 reactions and 1 gene.

1. Anaerobic Adenosine desoxribonucleotide-triphosphate reductase (rxn90013_c0), EC 1.1.98.6
   H+ + ATP + Formate => H2O + CO2 + dATP  (cytosol)
   Genes: AAVN02000001_1_429

2. Anaerobic Cytosine desoxribonucleotide-triphosphate reductase (rxn90014_c0), EC 1.1.98.6
   H+ + Formate + CTP => H2O + CO2 + dCTP  (cytosol)
   Genes: AAVN02000001_1_429

3. Anaerobic Guanine desoxribonucleotide-triphosphate reductase (rxn90015_c0), EC 1.1.98.6
   H+ + Formate + GTP => H2O + CO2 + dGTP  (cytosol)
   Genes: AAVN02000001_1_429

4. Anaerobic Uridine desoxribonucleotide-triphosphate reductase (rxn90016_c0), EC 1.1.98.6
   H+ + Formate + UTP => H2O + CO2 + dUTP  (cytosol)
   Genes: AAVN02000001_1_429